pyrimidine deoxyribonucleosides degradation in an organism or community that the file does not name
Subsystem of MGYG000316505.gff (ParkinsonLab/ChickenGIT_modeling), a genome-scale metabolic model of an organism or community that the file does not name. It holds 12 reactions and 1 gene.

- Phosphate + Thymidine <-> Thymine + deoxyribose-1-phosphate in the cytosol. thymidine:phosphate deoxy-alpha-D-ribosyltransferase (EC 2.4.2.2, 2.4.2.4), encoded by MGYG000316505_22_8935_10233. KEGG R01570; MetaNetX MNXR104887.
- Phosphate + Deoxyguanosine <-> deoxyribose-1-phosphate + Guanine in the cytosol. Deoxyguanosine:orthophosphate ribosyltransferase (EC 2.4.2.2, 2.4.2.4), encoded by MGYG000316505_22_8935_10233. KEGG R01969; MetaNetX MNXR103346.
- Phosphate + Deoxyuridine <-> Uracil + deoxyribose-1-phosphate in the cytosol. deoxyuridine:orthophosphate 2-deoxy-D-ribosyltransferase (EC 2.4.2.2, 2.4.2.4), encoded by MGYG000316505_22_8935_10233. KEGG R02484; MetaNetX MNXR97818.
- Phosphate + Uridine <-> Uracil + Ribose 1-phosphate in the cytosol. Uridine:phosphate alpha-D-ribosyltransferase (EC 2.4.2.2, 2.4.2.3), encoded by MGYG000316505_22_8935_10233. KEGG R01876; MetaNetX MNXR103377.
- Phosphate + Cytidine <-> Ribose 1-phosphate + Cytosine in the cytosol. Cytidine:orthophosphate alpha-D-ribosyltransferase (EC 2.4.2.3, 2.4.2.2), encoded by MGYG000316505_22_8935_10233. KEGG R02296; MetaNetX MNXR103376.
- Phosphate + Deoxyinosine <-> deoxyribose-1-phosphate + HYXN in the cytosol. Deoxyinosine:orthophosphate ribosyltransferase (EC 2.4.2.2, 2.4.2.4), encoded by MGYG000316505_22_8935_10233. KEGG R02748; MetaNetX MNXR103348.
- deoxyribose-1-phosphate + 5-FU <-> Phosphate + Floxuridine in the cytosol. 5-fluorodeoxyuridine:phosphate deoxy-alpha-D-ribosyltransferase (EC 2.4.2.2, 2.4.2.4), encoded by MGYG000316505_22_8935_10233. KEGG R08230; MetaNetX MNXR111791.
- H2O + H+ + Cytidine -> NH3 + Uridine in the cytosol. Cytidine aminohydrolase (EC 3.5.4.5, 3.5.4.14), no gene assigned. KEGG R01878; MetaNetX MNXR97039.
- Phosphate + N-D-Ribosylpyrimidine -> H+ + Ribose 1-phosphate + Pyrimidine in the cytosol. Pyrimidine-nucleoside:orthophosphate alpha-D-ribosyltransferase (EC 2.4.2.3, 2.4.2.2), encoded by MGYG000316505_22_8935_10233. KEGG R02298; MetaNetX MNXR107431.
- H2O + H+ + Deoxycytidine -> NH3 + Deoxyuridine in the cytosol. Deoxycytidine aminohydrolase (EC 3.5.4.5, 3.5.4.14), no gene assigned. KEGG R02485; MetaNetX MNXR97207.
- H2O + H+ + 5'-Deoxy-5-fluorocytidine -> NH3 + Doxifluridine in the cytosol. 5'-deoxy-5-fluorocytidine aminohydrolase (EC 3.5.4.5, 3.5.4.14), no gene assigned. KEGG R08221; MetaNetX MNXR111785.
- Phosphate + Doxifluridine <-> 5-FU + 5-Deoxyribose-1-phosphate in the cytosol. 5'-deoxy-5-fluorouridine:phosphate deoxy-alpha-D-ribosyltransferase (EC 2.4.2.2, 2.4.2.4), encoded by MGYG000316505_22_8935_10233. KEGG R08222; MetaNetX MNXR111786.